Pathway: Metabolic pathways - Corynebacterium comes (part 2 of 6)
KEGG pathway ccoe01100
Organism: Corynebacterium comes (Prokaryotes > Bacteria > Actinomycetota > Corynebacterium)
Genes are placed on KEGG's reference pathway by orthology. The organism may not use every step.

Lysine biosynthesis, succinyl-DAP pathway, aspartate => lysine (module M00016, complete in this genome):
4. (2S,4S)-4-Hydroxy-2,3,4,5-tetrahydrodipicolinate <=> 2,3,4,5-Tetrahydrodipicolinate. 2,3,4,5-Tetrahydrodipicolinate + NAD+ + H2O <=> (2S,4S)-4-Hydroxy-2,3,4,5-tetrahydrodipicolinate + NADH + H+ (R04198, EC 1.17.1.8). Catalysed by 4-hydroxy-tetrahydrodipicolinate reductase: dapB (CETAM_08000). Alternatively: 2,3,4,5-Tetrahydrodipicolinate + NADP+ + H2O <=> (2S,4S)-4-Hydroxy-2,3,4,5-tetrahydrodipicolinate + NADPH + H+ (R04199, EC 1.17.1.8). Catalysed by 4-hydroxy-tetrahydrodipicolinate reductase: dapB.
5. 2,3,4,5-Tetrahydrodipicolinate <=> N-Succinyl-2-L-amino-6-oxoheptanedioate. Succinyl-CoA + 2,3,4,5-Tetrahydrodipicolinate + H2O <=> CoA + N-Succinyl-2-L-amino-6-oxoheptanedioate (R04365, EC 2.3.1.117). Catalysed by 2,3,4,5-tetrahydropyridine-2,6-dicarboxylate N-succinyltransferase: dapD1 (CETAM_04975), dapD2 (CETAM_04985).
6. N-Succinyl-2-L-amino-6-oxoheptanedioate <=> N-Succinyl-LL-2,6-diaminoheptanedioate. N-Succinyl-LL-2,6-diaminoheptanedioate + 2-Oxoglutarate <=> N-Succinyl-2-L-amino-6-oxoheptanedioate + L-Glutamate (R04475, EC 2.6.1.17). Catalysed by acetylornithine/N-succinyldiaminopimelate aminotransferase: argD (CETAM_06220); N-succinyldiaminopimelate aminotransferase: dapC (CETAM_03505).
7. N-Succinyl-LL-2,6-diaminoheptanedioate <=> LL-2,6-Diaminoheptanedioate. N-Succinyl-LL-2,6-diaminoheptanedioate + H2O <=> Succinate + LL-2,6-Diaminoheptanedioate (R02734, EC 3.5.1.18). Catalysed by succinyl-diaminopimelate desuccinylase: dapE1 (CETAM_04990).
8. LL-2,6-Diaminoheptanedioate <=> meso-2,6-Diaminoheptanedioate (R02735, EC 5.1.1.7). Catalysed by diaminopimelate epimerase: dapF (CETAM_07845).
9. meso-2,6-Diaminoheptanedioate <=> L-Lysine. meso-2,6-Diaminoheptanedioate <=> L-Lysine + CO2 (R00451, EC 4.1.1.20). Catalysed by diaminopimelate decarboxylase: lysA1 (CETAM_05290), lysA2 (CETAM_05885).

Methionine biosynthesis, aspartate => homoserine => methionine (module M00017, complete in this genome):
1. L-Aspartate <=> 4-Phospho-L-aspartate. Reaction R00480 (lysC), as in step 1 of module M00016.
2. 4-Phospho-L-aspartate <=> L-Aspartate 4-semialdehyde. Reaction R02291 (asd), as in step 2 of module M00016.
3. L-Aspartate 4-semialdehyde <=> L-Homoserine. L-Homoserine + NAD+ <=> L-Aspartate 4-semialdehyde + NADH + H+ (R01773, EC 1.1.1.3). Catalysed by homoserine dehydrogenase: hom (CETAM_05315). Alternatively: L-Homoserine + NADP+ <=> L-Aspartate 4-semialdehyde + NADPH + H+ (R01775, EC 1.1.1.3). Catalysed by homoserine dehydrogenase: hom.
4. L-Homoserine <=> O-Succinyl-L-homoserine. Succinyl-CoA + L-Homoserine <=> CoA + O-Succinyl-L-homoserine (R01777, EC 2.3.1.46). Catalysed by homoserine O-acetyltransferase/O-succinyltransferase: metX1 (CETAM_02860), metX2 (CETAM_09150).
5. O-Succinyl-L-homoserine <=> L-Cystathionine. O-Succinyl-L-homoserine + L-Cysteine <=> L-Cystathionine + Succinate (R03260, EC 2.5.1.48). Catalysed by cystathionine gamma-synthase: metB (CETAM_10515).
6. From the product of step 3: L-Homoserine <=> O-Phospho-L-homoserine. ATP + L-Homoserine <=> ADP + O-Phospho-L-homoserine (R01771, EC 2.7.1.39). Catalysed by homoserine kinase: thrB (CETAM_05320).
7. O-Phospho-L-homoserine <=> L-Cystathionine. Reaction R13363. No gene is listed for this step.
8. L-Cystathionine <=> L-Homocysteine. L-Cystathionine + H2O <=> L-Homocysteine + Ammonia + Pyruvate (R01286, EC 4.4.1.13). Catalysed by cysteine-S-conjugate beta-lyase: patB (CETAM_09830).
9. L-Homocysteine <=> L-Methionine. 5-Methyltetrahydropteroyltri-L-glutamate + L-Homocysteine <=> Tetrahydropteroyltri-L-glutamate + L-Methionine (R04405, EC 2.1.1.14). Catalysed by 5-methyltetrahydropteroyltriglutamate--homocysteine methyltransferase: metE (CETAM_00120), xecA1 (CETAM_08640).

C5 isoprenoid biosynthesis, non-mevalonate pathway (module M00096, complete in this genome):
1. D-Glyceraldehyde 3-phosphate + Pyruvate <=> 1-Deoxy-D-xylulose 5-phosphate. Pyruvate + D-Glyceraldehyde 3-phosphate <=> 1-Deoxy-D-xylulose 5-phosphate + CO2 (R05636, EC 2.2.1.7). Catalysed by 1-deoxy-D-xylulose-5-phosphate synthase: dxs (CETAM_07590).
2. 1-Deoxy-D-xylulose 5-phosphate <=> 2-C-Methyl-D-erythritol 4-phosphate. 2-C-Methyl-D-erythritol 4-phosphate + NADP+ <=> 1-Deoxy-D-xylulose 5-phosphate + NADPH + H+ (R05688, EC 1.1.1.267). Catalysed by 1-deoxy-D-xylulose-5-phosphate reductoisomerase: dxr (CETAM_08185).
3. 2-C-Methyl-D-erythritol 4-phosphate <=> 4-(Cytidine 5'-diphospho)-2-C-methyl-D-erythritol. 2-C-Methyl-D-erythritol 4-phosphate + CTP <=> 4-(Cytidine 5'-diphospho)-2-C-methyl-D-erythritol + Diphosphate (R05633, EC 2.7.7.60). Catalysed by 2-C-methyl-D-erythritol 4-phosphate cytidylyltransferase: ispD (CETAM_11495).
4. 4-(Cytidine 5'-diphospho)-2-C-methyl-D-erythritol <=> 2-Phospho-4-(cytidine 5'-diphospho)-2-C-methyl-D-erythritol. 4-(Cytidine 5'-diphospho)-2-C-methyl-D-erythritol + ATP <=> 2-Phospho-4-(cytidine 5'-diphospho)-2-C-methyl-D-erythritol + ADP (R05634, EC 2.7.1.148). Catalysed by 4-diphosphocytidyl-2-C-methyl-D-erythritol kinase: ispE (CETAM_03955).
5. 2-Phospho-4-(cytidine 5'-diphospho)-2-C-methyl-D-erythritol <=> 2-C-Methyl-D-erythritol 2,4-cyclodiphosphate. 2-Phospho-4-(cytidine 5'-diphospho)-2-C-methyl-D-erythritol <=> 2-C-Methyl-D-erythritol 2,4-cyclodiphosphate + CMP (R05637, EC 4.6.1.12). Catalysed by 2-C-methyl-D-erythritol 2,4-cyclodiphosphate synthase: ispF (CETAM_11490).
6. 2-C-Methyl-D-erythritol 2,4-cyclodiphosphate <=> 1-Hydroxy-2-methyl-2-butenyl 4-diphosphate. 2-C-Methyl-D-erythritol 2,4-cyclodiphosphate + 2 Reduced ferredoxin <=> 1-Hydroxy-2-methyl-2-butenyl 4-diphosphate + H2O + 2 Oxidized ferredoxin (R08689, EC 1.17.7.1). Catalysed by (E)-4-hydroxy-3-methylbut-2-enyl-diphosphate synthase: ispG (CETAM_08175). Alternatively: 1-Hydroxy-2-methyl-2-butenyl 4-diphosphate + H2O + Oxidized flavodoxin <=> 2-C-Methyl-D-erythritol 2,4-cyclodiphosphate + Reduced flavodoxin (R10859, EC 1.17.7.3). Catalysed by (E)-4-hydroxy-3-methylbut-2-enyl-diphosphate synthase: ispG.
7. 1-Hydroxy-2-methyl-2-butenyl 4-diphosphate <=> Isopentenyl diphosphate. 1-Hydroxy-2-methyl-2-butenyl 4-diphosphate + 2 Reduced ferredoxin + 2 H+ <=> Isopentenyl diphosphate + 2 Oxidized ferredoxin + H2O (R05884, EC 1.17.7.4). Catalysed by 4-hydroxy-3-methylbut-2-en-1-yl diphosphate reductase: ispH (CETAM_04460).
8. Isopentenyl diphosphate <=> Dimethylallyl diphosphate (R01123, EC 5.3.3.2). Catalysed by isopentenyl-diphosphate Delta-isomerase: idi2 (CETAM_09805).

Heme biosynthesis, bacteria, glutamyl-tRNA => coproporphyrin III => heme (module M00926, complete in this genome):
1. L-Glutamyl-tRNA(Glu) <=> (S)-4-Amino-5-oxopentanoate. L-Glutamyl-tRNA(Glu) + NADPH + H+ <=> (S)-4-Amino-5-oxopentanoate + tRNA(Glu) + NADP+ (R04109, EC 1.2.1.70). Catalysed by glutamyl-tRNA reductase: hemA (CETAM_01895).
2. (S)-4-Amino-5-oxopentanoate <=> 5-Aminolevulinate. 5-Aminolevulinate <=> (S)-4-Amino-5-oxopentanoate (R02272, EC 5.4.3.8). Catalysed by glutamate-1-semialdehyde 2,1-aminomutase: hemL2 (CETAM_01970).
3. 5-Aminolevulinate <=> Porphobilinogen. 2 5-Aminolevulinate <=> Porphobilinogen + 2 H2O (R00036, EC 4.2.1.24). Catalysed by porphobilinogen synthase: hemB (CETAM_01920).
4. Porphobilinogen <=> Hydroxymethylbilane. 4 Porphobilinogen + H2O <=> Hydroxymethylbilane + 4 Ammonia (R00084, EC 2.5.1.61). Catalysed by hydroxymethylbilane synthase: hemC (CETAM_01900).
5. Hydroxymethylbilane <=> Uroporphyrinogen III. Hydroxymethylbilane <=> Uroporphyrinogen III + H2O (R03165, EC 4.2.1.75). Catalysed by uroporphyrinogen III methyltransferase / synthase: cysG (CETAM_01910).
6. Uroporphyrinogen III <=> Coproporphyrinogen III. Uroporphyrinogen III <=> Coproporphyrinogen III + 4 CO2 (R03197, EC 4.1.1.37). Catalysed by uroporphyrinogen decarboxylase: hemE (CETAM_01955).
7. Coproporphyrinogen III <=> Coproporphyrin III. Coproporphyrinogen III + 3 Oxygen <=> Coproporphyrin III + 3 Hydrogen peroxide (R04178, EC 1.3.3.15). Catalysed by protoporphyrinogen/coproporphyrinogen III oxidase: hemY (CETAM_01960).
8. Coproporphyrin III <=> Fe-coproporphyrin III. Fe-coproporphyrin III + 2 H+ <=> Coproporphyrin III + Fe2+ (R11329, EC 4.99.1.9). Catalysed by protoporphyrin/coproporphyrin ferrochelatase: hemH (CETAM_06840).
9. Fe-coproporphyrin III <=> Heme. Fe-coproporphyrin III + 2 Hydrogen peroxide <=> Heme + 2 CO2 + 4 H2O (R11522, EC 1.3.98.5). Catalysed by hydrogen peroxide-dependent heme synthase: CETAM_07570.

Benzoate degradation, benzoate => catechol / methylbenzoate => methylcatechol (module M00551, complete in this genome):
1. Benzoate <=> (1R,6S)-1,6-Dihydroxycyclohexa-2,4-diene-1-carboxylate. Benzoate + NADH + H+ + Oxygen <=> (1R,6S)-1,6-Dihydroxycyclohexa-2,4-diene-1-carboxylate + NAD+ (R05621, EC 1.14.12.10). Catalysed by benzoate/toluate 1,2-dioxygenase subunit alpha: cbdA (CETAM_10385); benzoate/toluate 1,2-dioxygenase subunit beta: cbdB2 (CETAM_10390); benzoate/toluate 1,2-dioxygenase reductase component: benC (CETAM_10395).
2. (1R,6S)-1,6-Dihydroxycyclohexa-2,4-diene-1-carboxylate <=> Catechol. (1R,6S)-1,6-Dihydroxycyclohexa-2,4-diene-1-carboxylate + NAD+ <=> Catechol + NADH + CO2 + H+ (R00813, EC 1.3.1.25). Catalysed by dihydroxycyclohexadiene carboxylate dehydrogenase: lvr (CETAM_10400).
3. New starting compound: Toluate <=> cis-1,2-Dihydroxy-4-methylcyclohexa-3,5-diene-1-carboxylate. Toluate + Oxygen + NADH + H+ <=> cis-1,2-Dihydroxy-4-methylcyclohexa-3,5-diene-1-carboxylate + NAD+ (R05290, EC 1.14.12.-). Catalysed by benzoate/toluate 1,2-dioxygenase subunit alpha: cbdA; benzoate/toluate 1,2-dioxygenase subunit beta: cbdB2; benzoate/toluate 1,2-dioxygenase reductase component: benC.
4. cis-1,2-Dihydroxy-4-methylcyclohexa-3,5-diene-1-carboxylate <=> 4-Methylcatechol. cis-1,2-Dihydroxy-4-methylcyclohexa-3,5-diene-1-carboxylate + NAD+ <=> 4-Methylcatechol + CO2 + NADH + H+ (R05292, EC 1.3.1.67). Catalysed by dihydroxycyclohexadiene carboxylate dehydrogenase: lvr.
5. New starting compound: o-Toluate <=> 1,2-Dihydroxy-6-methylcyclohexa-3,5-dienecarboxylate. o-Toluate + Oxygen + NADH + H+ <=> 1,2-Dihydroxy-6-methylcyclohexa-3,5-dienecarboxylate + NAD+ (R05428, EC 1.14.12.-). Catalysed by benzoate/toluate 1,2-dioxygenase subunit alpha: cbdA; benzoate/toluate 1,2-dioxygenase subunit beta: cbdB2; benzoate/toluate 1,2-dioxygenase reductase component: benC.
6. 1,2-Dihydroxy-6-methylcyclohexa-3,5-dienecarboxylate <=> 2,3-Dihydroxytoluene. 1,2-Dihydroxy-6-methylcyclohexa-3,5-dienecarboxylate + NAD+ <=> 2,3-Dihydroxytoluene + NADH + CO2 + H+ (R05314, EC 1.3.1.68). Catalysed by dihydroxycyclohexadiene carboxylate dehydrogenase: lvr.
7. New starting compound: m-Methylbenzoate <=> 1,6-Dihydroxy-5-methylcyclohexa-2,4-dienecarboxylate. m-Methylbenzoate + NADH + Oxygen + H+ <=> 1,6-Dihydroxy-5-methylcyclohexa-2,4-dienecarboxylate + NAD+ (R05665, EC 1.14.12.-). Catalysed by benzoate/toluate 1,2-dioxygenase subunit alpha: cbdA; benzoate/toluate 1,2-dioxygenase subunit beta: cbdB2; benzoate/toluate 1,2-dioxygenase reductase component: benC.
8. 1,6-Dihydroxy-5-methylcyclohexa-2,4-dienecarboxylate <=> 2,3-Dihydroxytoluene. 1,6-Dihydroxy-5-methylcyclohexa-2,4-dienecarboxylate + NAD+ <=> 2,3-Dihydroxytoluene + CO2 + NADH + H+ (R05309, EC 1.3.1.-). Catalysed by dihydroxycyclohexadiene carboxylate dehydrogenase: lvr.

Methylcitrate cycle (module M00982, complete in this genome):
1. Oxaloacetate + Propanoyl-CoA <=> 2-Methylcitrate. 2-Methylcitrate + CoA <=> Propanoyl-CoA + Oxaloacetate + H2O (R00931, EC 2.3.3.5). Catalysed by 2-methylcitrate synthase: prpC2.
2. 2-Methylcitrate <=> 2-Methyl-trans-aconitate. Reaction R11263. No gene is listed for this step.
3. 2-Methyl-trans-aconitate <=> (Z)-But-2-ene-1,2,3-tricarboxylate. Reaction R11264. No gene is listed for this step.
- Alternative to steps 2-3: 2-Methylcitrate <=> (Z)-But-2-ene-1,2,3-tricarboxylate. 2-Methylcitrate <=> (Z)-But-2-ene-1,2,3-tricarboxylate + H2O (R04424, EC 4.2.1.79). Catalysed by 2-methylcitrate dehydratase: prpD (CETAM_02970).
4. (Z)-But-2-ene-1,2,3-tricarboxylate <=> (2S,3R)-3-Hydroxybutane-1,2,3-tricarboxylate. (2S,3R)-3-Hydroxybutane-1,2,3-tricarboxylate <=> (Z)-But-2-ene-1,2,3-tricarboxylate + H2O (R04425, EC 4.2.1.99). Catalysed by aconitate hydratase A / 2-methylisocitrate dehydratase: acnA, acn.
5. (2S,3R)-3-Hydroxybutane-1,2,3-tricarboxylate <=> Succinate. (2S,3R)-3-Hydroxybutane-1,2,3-tricarboxylate <=> Pyruvate + Succinate (R00409, EC 4.1.3.30). Catalysed by isocitrate/methylisocitrate lyase: aceA (CETAM_04005); methylisocitrate lyase: bcpA (CETAM_02975).
6. Succinate <=> Fumarate. Reaction R02164 (frdA, frdB, CETAM_01750), as in step 8 of module M00009.
7. Fumarate <=> (S)-Malate. Reaction R01082 (fumC), as in step 9 of module M00009.
8. (S)-Malate <=> Oxaloacetate. Reaction R00342 (mdh), as in step 10 of module M00009. Alternatively: Reaction R00361 (mqo), as in step 10 of module M00009.

Shikimate pathway, phosphoenolpyruvate + erythrose-4P => chorismate (module M00022, complete in this genome):
1. Phosphoenolpyruvate + D-Erythrose 4-phosphate <=> 2-Dehydro-3-deoxy-D-arabino-heptonate 7-phosphate. Phosphoenolpyruvate + D-Erythrose 4-phosphate + H2O <=> 2-Dehydro-3-deoxy-D-arabino-heptonate 7-phosphate + Orthophosphate (R01826, EC 2.5.1.54). Catalysed by 3-deoxy-7-phosphoheptulonate synthase: aroG1 (CETAM_04255), aroG2 (CETAM_08835).
2. 2-Dehydro-3-deoxy-D-arabino-heptonate 7-phosphate <=> 3-Dehydroquinate. 2-Dehydro-3-deoxy-D-arabino-heptonate 7-phosphate <=> 3-Dehydroquinate + Orthophosphate (R03083, EC 4.2.3.4). Catalysed by 3-dehydroquinate synthase: aroB (CETAM_07225).
3. 3-Dehydroquinate <=> 3-Dehydroshikimate. 3-Dehydroquinate <=> 3-Dehydroshikimate + H2O (R03084, EC 4.2.1.10). Catalysed by 3-dehydroquinate dehydratase II: aroQ1 (CETAM_00510), aroQ2 (CETAM_00515), aroQ3 (CETAM_07220).
4. 3-Dehydroshikimate <=> Shikimate. Shikimate + NADP+ <=> 3-Dehydroshikimate + NADPH + H+ (R02413, EC 1.1.1.25). Catalysed by shikimate dehydrogenase: CETAM_05100.
5. Shikimate <=> Shikimate 3-phosphate. ATP + Shikimate <=> ADP + Shikimate 3-phosphate (R02412, EC 2.7.1.71). Catalysed by shikimate kinase: aroK (CETAM_07230).
6. Shikimate 3-phosphate <=> 5-O-(1-Carboxyvinyl)-3-phosphoshikimate. Phosphoenolpyruvate + Shikimate 3-phosphate <=> Orthophosphate + 5-O-(1-Carboxyvinyl)-3-phosphoshikimate (R03460, EC 2.5.1.19). Catalysed by 3-phosphoshikimate 1-carboxyvinyltransferase: aroA (CETAM_03265).
7. 5-O-(1-Carboxyvinyl)-3-phosphoshikimate <=> Chorismate. 5-O-(1-Carboxyvinyl)-3-phosphoshikimate <=> Chorismate + Orthophosphate (R01714, EC 4.2.3.5). Catalysed by chorismate synthase: aroC (CETAM_07235).

UDP-MurNAc biosynthesis, Fru-6P => UDP-MurNAc (module M00995, complete in this genome):
1. D-Fructose 6-phosphate <=> D-Glucosamine 6-phosphate. L-Glutamine + D-Fructose 6-phosphate <=> L-Glutamate + D-Glucosamine 6-phosphate (R00768, EC 2.6.1.16). Catalysed by glutamine---fructose-6-phosphate transaminase (isomerizing): glmS (CETAM_02555).
2. D-Glucosamine 6-phosphate <=> alpha-D-Glucosamine 1-phosphate. alpha-D-Glucosamine 1-phosphate <=> D-Glucosamine 6-phosphate (R02060, EC 5.4.2.10). Catalysed by phosphoglucosamine mutase: glmM (CETAM_02530).
3. alpha-D-Glucosamine 1-phosphate <=> N-Acetyl-alpha-D-glucosamine 1-phosphate. Acetyl-CoA + alpha-D-Glucosamine 1-phosphate <=> CoA + N-Acetyl-alpha-D-glucosamine 1-phosphate (R05332, EC 2.3.1.157). Catalysed by bifunctional UDP-N-acetylglucosamine pyrophosphorylase / glucosamine-1-phosphate N-acetyltransferase: glmU (CETAM_04120).
4. N-Acetyl-alpha-D-glucosamine 1-phosphate <=> UDP-N-acetyl-alpha-D-glucosamine. UTP + N-Acetyl-alpha-D-glucosamine 1-phosphate <=> Diphosphate + UDP-N-acetyl-alpha-D-glucosamine (R00416, EC 2.7.7.23). Catalysed by bifunctional UDP-N-acetylglucosamine pyrophosphorylase / glucosamine-1-phosphate N-acetyltransferase: glmU.
5. UDP-N-acetyl-alpha-D-glucosamine <=> UDP-N-acetyl-3-(1-carboxyvinyl)-D-glucosamine. Phosphoenolpyruvate + UDP-N-acetyl-alpha-D-glucosamine <=> UDP-N-acetyl-3-(1-carboxyvinyl)-D-glucosamine + Orthophosphate (R00660, EC 2.5.1.7). Catalysed by UDP-N-acetylglucosamine 1-carboxyvinyltransferase: murA (CETAM_11060).
6. UDP-N-acetyl-3-(1-carboxyvinyl)-D-glucosamine <=> UDP-N-acetylmuramate. UDP-N-acetylmuramate + NAD+ <=> UDP-N-acetyl-3-(1-carboxyvinyl)-D-glucosamine + NADH + H+ (R03191, EC 1.3.1.98). Catalysed by UDP-N-acetylmuramate dehydrogenase: murB (CETAM_01805). Alternatively: UDP-N-acetylmuramate + NADP+ <=> UDP-N-acetyl-3-(1-carboxyvinyl)-D-glucosamine + NADPH + H+ (R03192, EC 1.3.1.98). Catalysed by UDP-N-acetylmuramate dehydrogenase: murB.

Tryptophan biosynthesis, chorismate => tryptophan (module M00023, complete in this genome):
1. Chorismate <=> Anthranilate. Chorismate + Ammonia <=> Anthranilate + Pyruvate + H2O (R00985, EC 4.1.3.27). Catalysed by anthranilate synthase component I: trpE (CETAM_13110); anthranilate synthase component II: trpG (CETAM_13115). Alternatively: Chorismate + L-Glutamine <=> Anthranilate + Pyruvate + L-Glutamate (R00986, EC 4.1.3.27). Catalysed by anthranilate synthase component I: trpE; anthranilate synthase component II: trpG.
2. Anthranilate <=> N-(5-Phospho-D-ribosyl)anthranilate. N-(5-Phospho-D-ribosyl)anthranilate + Diphosphate <=> Anthranilate + 5-Phospho-alpha-D-ribose 1-diphosphate (R01073, EC 2.4.2.18). Catalysed by anthranilate phosphoribosyltransferase: trpGD (CETAM_13120).
3. N-(5-Phospho-D-ribosyl)anthranilate <=> 1-(2-Carboxyphenylamino)-1-deoxy-D-ribulose 5-phosphate (R03509, EC 5.3.1.24). Catalysed by indole-3-glycerol phosphate synthase / phosphoribosylanthranilate isomerase: trpC2 (CETAM_13125); phosphoribosyl isomerase A: hisA.
4. 1-(2-Carboxyphenylamino)-1-deoxy-D-ribulose 5-phosphate <=> Indoleglycerol phosphate. 1-(2-Carboxyphenylamino)-1-deoxy-D-ribulose 5-phosphate <=> Indoleglycerol phosphate + CO2 + H2O (R03508, EC 4.1.1.48). Catalysed by indole-3-glycerol phosphate synthase: trpC1 (CETAM_08480); indole-3-glycerol phosphate synthase / phosphoribosylanthranilate isomerase: trpC2.
5. Indoleglycerol phosphate <=> L-Tryptophan. L-Serine + Indoleglycerol phosphate <=> L-Tryptophan + D-Glyceraldehyde 3-phosphate + H2O (R02722, EC 4.2.1.20). Catalysed by tryptophan synthase alpha chain: trpA (CETAM_13135); tryptophan synthase beta chain: trpB1 (CETAM_11350), trpB2 (CETAM_13130).

Glyoxylate cycle (module M00012, complete in this genome):
1. Acetyl-CoA + Oxaloacetate <=> Citrate. Reaction R00351 (gltA2, citA, prpC2), as in step 1 of module M00009.
2. Citrate <=> cis-Aconitate. Reaction R01325 (acnA, acn), as in step 2 of module M00009.
3. cis-Aconitate <=> Isocitrate. Reaction R01900 (acnA, acn), as in step 2 of module M00009.
4. Isocitrate <=> Glyoxylate. Isocitrate <=> Succinate + Glyoxylate (R00479, EC 4.1.3.1). Catalysed by isocitrate/methylisocitrate lyase: aceA.
5. Acetyl-CoA + Glyoxylate <=> (S)-Malate. (S)-Malate + CoA <=> Acetyl-CoA + H2O + Glyoxylate (R00472, EC 2.3.3.9). Catalysed by malate synthase: glcB (CETAM_04000).
6. (S)-Malate <=> Oxaloacetate. Reaction R00342 (mdh), as in step 10 of module M00009.

Mycolic acid biosynthesis, meromycolic acid + alpha-carboxyacyl-CoA + trehalose => TMM => TDM/mAGP/GMM (module M00887, complete in this genome):
1. Very-long-chain acyl-CoA <=> Very-long-chain alpha-carboxyacyl-CoA. ATP + Very-long-chain acyl-CoA + HCO3- <=> ADP + Orthophosphate + Very-long-chain alpha-carboxyacyl-CoA (R13256, EC 6.4.1.-). Catalysed by acetyl-CoA/propionyl-CoA/long-chain acyl-CoA carboxylase, biotin carboxylase, biotin carboxyl carrier protein: accC (CETAM_02995); long-chain acyl-CoA carboxylase carboxyl transferase subunit: accD3 (CETAM_12405); propionyl-CoA/long-chain acyl-CoA carboxylase carboxyl transferase subunit: accD1 (CETAM_03035), accD2 (CETAM_03040); acyl-CoA carboxylase epsilon subunit: CETAM_03030.
2. New starting compound: Meromycolic acid <=> Meromycoloyl-[acp Pks13]. ATP + Meromycolic acid + Acyl-carrier protein <=> AMP + Diphosphate + Meromycoloyl-[acp Pks13] (R13274, EC 6.2.1.-). Catalysed by fatty acyl-AMP ligase FadD32: CETAM_12415.
3. Meromycoloyl-[acp Pks13] + Very-long-chain alpha-carboxyacyl-CoA + alpha,alpha-Trehalose <=> Trehalose mycolic-beta-ketoester. Meromycoloyl-[acp] + Very-long-chain alpha-carboxyacyl-CoA + alpha,alpha-Trehalose <=> Trehalose mycolic-beta-ketoester + CoA + CO2 + Acyl-carrier protein (R13275). Catalysed by polyketide synthase 13: ppsA3 (CETAM_12410).
4. Trehalose mycolic-beta-ketoester <=> Trehalose monomycolate. Trehalose monomycolate + NADP+ <=> Trehalose mycolic-beta-ketoester + NADPH + H+ (R13276). Catalysed by mycolic acid reductase: fabG4 (CETAM_10595).
5. Trehalose monomycolate <=> Trehalose dimycolate. 2 Trehalose monomycolate <=> alpha,alpha-Trehalose + Trehalose dimycolate (R13277, EC 2.3.1.122). Catalysed by diacylglycerol O-acyltransferase / trehalose O-mycolyltransferase / mycolyltransferase Ag85: fbpC3 (CETAM_12435).
6. From the product of step 4: Trehalose monomycolate <=> mAGP. Trehalose monomycolate + AGP <=> alpha,alpha-Trehalose + mAGP (R13278, EC 2.3.1.-). Catalysed by diacylglycerol O-acyltransferase / trehalose O-mycolyltransferase / mycolyltransferase Ag85: fbpC3.
7. From the product of step 4: Trehalose monomycolate + D-Glucose <=> Glucose monomycolate. Trehalose monomycolate + D-Glucose <=> alpha,alpha-Trehalose + Glucose monomycolate (R13280, EC 2.3.1.-). Catalysed by diacylglycerol O-acyltransferase / trehalose O-mycolyltransferase / mycolyltransferase Ag85: fbpC3.

Ornithine biosynthesis, glutamate => ornithine (module M00028, complete in this genome):
1. L-Glutamate <=> N-Acetyl-L-glutamate. Acetyl-CoA + L-Glutamate <=> CoA + N-Acetyl-L-glutamate (R00259, EC 2.3.1.1). Catalysed by glutamate N-acetyltransferase / amino-acid N-acetyltransferase: argJ (CETAM_06210); N-acetylglutamate synthase: CETAM_11820.
2. N-Acetyl-L-glutamate <=> N-Acetyl-L-glutamate 5-phosphate. ATP + N-Acetyl-L-glutamate <=> ADP + N-Acetyl-L-glutamate 5-phosphate (R02649, EC 2.7.2.8). Catalysed by acetylglutamate kinase: argB (CETAM_06215).
3. N-Acetyl-L-glutamate 5-phosphate <=> N-Acetyl-L-glutamate 5-semialdehyde. N-Acetyl-L-glutamate 5-semialdehyde + Orthophosphate + NADP+ <=> N-Acetyl-L-glutamate 5-phosphate + NADPH + H+ (R03443, EC 1.2.1.38). Catalysed by N-acetyl-gamma-glutamyl-phosphate reductase: argC (CETAM_06205).
4. N-Acetyl-L-glutamate 5-semialdehyde <=> N-Acetylornithine. N-Acetylornithine + 2-Oxoglutarate <=> N-Acetyl-L-glutamate 5-semialdehyde + L-Glutamate (R02283, EC 2.6.1.11). Catalysed by acetylornithine/N-succinyldiaminopimelate aminotransferase: argD.
5. N-Acetylornithine <=> L-Ornithine. N-Acetylornithine + L-Glutamate <=> L-Ornithine + N-Acetyl-L-glutamate (R02282, EC 2.3.1.35). Catalysed by glutamate N-acetyltransferase / amino-acid N-acetyltransferase: argJ.

Guanine ribonucleotide biosynthesis, IMP => GDP,GTP (module M00050, complete in this genome):
1. IMP <=> Xanthosine 5'-phosphate. IMP + NAD+ + H2O <=> Xanthosine 5'-phosphate + NADH + H+ (R01130, EC 1.1.1.205). Catalysed by IMP dehydrogenase: guaB1 (CETAM_02675), CETAM_02685.
2. Xanthosine 5'-phosphate <=> GMP. ATP + Xanthosine 5'-phosphate + Ammonia <=> AMP + Diphosphate + GMP (R01230, EC 6.3.5.2). Catalysed by GMP synthase (glutamine-hydrolysing): guaA1 (CETAM_02690), CETAM_06865, guaA2 (CETAM_06900). Alternatively: ATP + Xanthosine 5'-phosphate + L-Glutamine + H2O <=> AMP + Diphosphate + GMP + L-Glutamate (R01231, EC 6.3.5.2). Catalysed by GMP synthase (glutamine-hydrolysing): guaA1, CETAM_06865, guaA2.
3. GMP <=> GDP. ATP + GMP <=> ADP + GDP (R00332, EC 2.7.4.8). Catalysed by guanylate kinase: gmk (CETAM_07135).
4. GDP <=> GTP. ATP + GDP <=> ADP + GTP (R00330, EC 2.7.4.6). Catalysed by nucleoside-diphosphate kinase: ndk (CETAM_10130).

Pyrimidine ribonucleotide biosynthesis, UMP => UDP/UTP,CDP/CTP (module M00052, complete in this genome):
1. UMP <=> UDP. ATP + UMP <=> ADP + UDP (R00158, EC 2.7.4.22). Catalysed by uridylate kinase: pyrH (CETAM_08225).
2. UDP <=> UTP. ATP + UDP <=> ADP + UTP (R00156, EC 2.7.4.6). Catalysed by nucleoside-diphosphate kinase: ndk.
3. UTP <=> CTP. ATP + UTP + Ammonia <=> ADP + Orthophosphate + CTP (R00571, EC 6.3.4.2). Catalysed by CTP synthase: pyrG (CETAM_06310). Alternatively: ATP + UTP + L-Glutamine + H2O <=> ADP + Orthophosphate + CTP + L-Glutamate (R00573, EC 6.3.4.2). Catalysed by CTP synthase: pyrG.
4. CTP <=> CDP. ATP + CDP <=> ADP + CTP (R00570, EC 2.7.4.6). Catalysed by nucleoside-diphosphate kinase: ndk.

NAD biosynthesis, aspartate => quinolinate => NAD (module M00115, complete in this genome):
1. L-Aspartate <=> Iminoaspartate. L-Aspartate + Oxygen <=> Iminoaspartate + Hydrogen peroxide (R00481, EC 1.4.3.16). Catalysed by L-aspartate oxidase: nadB (CETAM_02600).
2. Iminoaspartate <=> Quinolinate. Quinolinate + 2 H2O + Orthophosphate <=> Iminoaspartate + Glycerone phosphate (R04292, EC 2.5.1.72). Catalysed by quinolinate synthase: nadA (CETAM_04150).
3. Quinolinate <=> Nicotinate D-ribonucleotide. Nicotinate D-ribonucleotide + Diphosphate + CO2 <=> Quinolinate + 5-Phospho-alpha-D-ribose 1-diphosphate (R03348, EC 2.4.2.19). Catalysed by nicotinate-nucleotide pyrophosphorylase (carboxylating): nadC (CETAM_08545).
4. Nicotinate D-ribonucleotide <=> Deamino-NAD+. ATP + Nicotinate D-ribonucleotide <=> Diphosphate + Deamino-NAD+ (R03005, EC 2.7.7.18). Catalysed by nicotinate-nucleotide adenylyltransferase: nadD (CETAM_10075).
5. Deamino-NAD+ <=> NAD+. ATP + Deamino-NAD+ + Ammonia <=> AMP + Diphosphate + NAD+ (R00189, EC 6.3.1.5). Catalysed by NAD+ synthase: nadE (CETAM_10970).

Pantothenate biosynthesis, valine/L-aspartate => pantothenate (module M00119, complete in this genome):
1. L-Valine <=> 3-Methyl-2-oxobutanoic acid. Reaction R01214 (ilvE1), as in step 5 of module M00019.
2. 3-Methyl-2-oxobutanoic acid <=> 2-Dehydropantoate. 5,10-Methylenetetrahydrofolate + 3-Methyl-2-oxobutanoic acid + H2O <=> Tetrahydrofolate + 2-Dehydropantoate (R01226, EC 2.1.2.11). Catalysed by 3-methyl-2-oxobutanoate hydroxymethyltransferase: panB (CETAM_00910).
3. 2-Dehydropantoate <=> (R)-Pantoate. (R)-Pantoate + NADP+ <=> 2-Dehydropantoate + NADPH + H+ (R02472, EC 1.1.1.169). Catalysed by 2-dehydropantoate 2-reductase: CETAM_04840.
4. New starting compound: L-Aspartate <=> beta-Alanine. L-Aspartate <=> beta-Alanine + CO2 (R00489, EC 4.1.1.11). Catalysed by aspartate 1-decarboxylase: panD (CETAM_02220).
5. (R)-Pantoate + beta-Alanine <=> Pantothenate. ATP + (R)-Pantoate + beta-Alanine <=> AMP + Diphosphate + Pantothenate (R02473, EC 6.3.2.1). Catalysed by pantoate--beta-alanine ligase: panC1 (CETAM_00905), panC2 (CETAM_11600).

Coenzyme A biosynthesis, pantothenate => CoA (module M00120, complete in this genome):
1. Pantothenate <=> D-4'-Phosphopantothenate. ATP + Pantothenate <=> ADP + D-4'-Phosphopantothenate (R03018, EC 2.7.1.33). Catalysed by type I pantothenate kinase: coaA (CETAM_04270).
2. D-4'-Phosphopantothenate <=> (R)-4'-Phosphopantothenoyl-L-cysteine. CTP + D-4'-Phosphopantothenate + L-Cysteine <=> CMP + Diphosphate + (R)-4'-Phosphopantothenoyl-L-cysteine (R04231, EC 6.3.2.5). Catalysed by phosphopantothenoylcysteine decarboxylase / phosphopantothenate---cysteine ligase: coaBC (CETAM_07125).
3. (R)-4'-Phosphopantothenoyl-L-cysteine <=> Pantetheine 4'-phosphate. (R)-4'-Phosphopantothenoyl-L-cysteine <=> Pantetheine 4'-phosphate + CO2 (R03269, EC 4.1.1.36). Catalysed by phosphopantothenoylcysteine decarboxylase / phosphopantothenate---cysteine ligase: coaBC.
4. Pantetheine 4'-phosphate <=> Dephospho-CoA. ATP + Pantetheine 4'-phosphate <=> Diphosphate + Dephospho-CoA (R03035, EC 2.7.7.3). Catalysed by pantetheine-phosphate adenylyltransferase: coaD (CETAM_05965).
5. Dephospho-CoA <=> CoA. ATP + Dephospho-CoA <=> ADP + CoA (R00130, EC 2.7.1.24). Catalysed by dephospho-CoA kinase: coaE (CETAM_06055).

Galactofuranan biosynthesis, decaprenyl phosphate + UDP-GlcNAc (+ dTDP-Rha/UDP-Galf) => GL-5 (module M00888, complete in this genome):
1. Decaprenol phosphate + UDP-N-acetyl-D-glucosamine <=> GlcNAc-pyrophosphoryldecaprenol. UDP-N-acetyl-D-glucosamine + Decaprenol phosphate <=> UMP + GlcNAc-pyrophosphoryldecaprenol (R12075, EC 2.7.8.35). Catalysed by UDP-GlcNAc:undecaprenyl-phosphate/decaprenyl-phosphate GlcNAc-1-phosphate transferase: wecA (CETAM_05445).
2. GlcNAc-pyrophosphoryldecaprenol + dTDP-L-rhamnose <=> Rhamnosyl-N-acetyl-glucosaminyl-decaprenyl diphosphate. dTDP-L-rhamnose + GlcNAc-pyrophosphoryldecaprenol <=> dTDP + Rhamnosyl-N-acetyl-glucosaminyl-decaprenyl diphosphate (R12077, EC 2.4.1.289). Catalysed by N-acetylglucosaminyl-diphospho-decaprenol L-rhamnosyltransferase: wbbL (CETAM_03140).
3. Rhamnosyl-N-acetyl-glucosaminyl-decaprenyl diphosphate + UDP-alpha-D-galactofuranose <=> Glycolipid 3. UDP-alpha-D-galactofuranose + Rhamnosyl-N-acetyl-glucosaminyl-decaprenyl diphosphate <=> UDP + Glycolipid 3 (R12078, EC 2.4.1.287). Catalysed by rhamnopyranosyl-N-acetylglucosaminyl-diphospho-decaprenol beta-1,3/1,4-galactofuranosyltransferase: glfT1 (CETAM_01115).
4. Glycolipid 3 <=> Glycolipid 4. UDP-alpha-D-galactofuranose + Glycolipid 3 <=> UDP + Glycolipid 4 (R12079, EC 2.4.1.287). Catalysed by rhamnopyranosyl-N-acetylglucosaminyl-diphospho-decaprenol beta-1,3/1,4-galactofuranosyltransferase: glfT1.
5. Glycolipid 4 <=> Glycolipid 5. UDP-alpha-D-galactofuranose + Glycolipid 4 <=> UDP + Glycolipid 5 (R12080, EC 2.4.1.288). Catalysed by galactofuranosylgalactofuranosylrhamnosyl-N-acetylglucosaminyl-diphospho-decaprenol beta-1,5/1,6-galactofuranosyltransferase: glfT2 (CETAM_12455).

Adenine ribonucleotide biosynthesis, IMP => ADP,ATP (module M00049, complete in this genome):
1. IMP <=> N6-(1,2-Dicarboxyethyl)-AMP. GTP + IMP + L-Aspartate <=> GDP + Orthophosphate + N6-(1,2-Dicarboxyethyl)-AMP (R01135, EC 6.3.4.4). Catalysed by adenylosuccinate synthase: purA (CETAM_11910).
2. N6-(1,2-Dicarboxyethyl)-AMP <=> AMP. N6-(1,2-Dicarboxyethyl)-AMP <=> Fumarate + AMP (R01083, EC 4.3.2.2). Catalysed by adenylosuccinate lyase: purB.
3. AMP <=> ADP. ATP + AMP <=> 2 ADP (R00127, EC 2.7.4.3). Catalysed by adenylate kinase: adk (CETAM_02420).
4. ADP <=> ATP. ATP + NDP <=> ADP + Nucleoside triphosphate (R00331, EC 2.7.4.6). Catalysed by nucleoside-diphosphate kinase: ndk.

C1-unit interconversion, prokaryotes (module M00140, complete in this genome):
1. Tetrahydrofolate <=> 5,10-Methylenetetrahydrofolate. 5,10-Methylenetetrahydrofolate + Glycine + H2O <=> Tetrahydrofolate + L-Serine (R00945, EC 2.1.2.1). Catalysed by glycine hydroxymethyltransferase: glyA1 (CETAM_04275).
2. 5,10-Methylenetetrahydrofolate <=> 5,10-Methenyltetrahydrofolate. 5,10-Methylenetetrahydrofolate + NADP+ <=> 5,10-Methenyltetrahydrofolate + NADPH (R01220, EC 1.5.1.5). Catalysed by methylenetetrahydrofolate dehydrogenase (NADP+) / methenyltetrahydrofolate cyclohydrolase: folD (CETAM_02850).
3. 5,10-Methenyltetrahydrofolate <=> 10-Formyltetrahydrofolate. 5,10-Methenyltetrahydrofolate + H2O <=> 10-Formyltetrahydrofolate + H+ (R01655, EC 3.5.4.9). Catalysed by methylenetetrahydrofolate dehydrogenase (NADP+) / methenyltetrahydrofolate cyclohydrolase: folD.
4. 10-Formyltetrahydrofolate <=> Tetrahydrofolate. Tetrahydrofolate + Formate + ATP <=> ADP + Orthophosphate + 10-Formyltetrahydrofolate (R00943, EC 6.3.4.3). Catalysed by formate--tetrahydrofolate ligase: fhs (CETAM_06730).

UDP-Glc biosynthesis, Glc => UDP-Glc (module M00549, complete in this genome):
1. alpha-D-Glucose <=> alpha-D-Glucose 6-phosphate. Reaction R01786 (glkA), as in step 1 of module M00001. Alternatively: Reaction R02189 (ppgK), as in step 1 of module M00001.
2. alpha-D-Glucose 6-phosphate <=> D-Glucose 1-phosphate. D-Glucose 1-phosphate <=> alpha-D-Glucose 6-phosphate (R00959, EC 5.4.2.2). Catalysed by phosphoglucomutase: pgm (CETAM_11005).
3. D-Glucose 1-phosphate <=> UDP-glucose. UTP + D-Glucose 1-phosphate <=> Diphosphate + UDP-glucose (R00289, EC 2.7.7.9). Catalysed by UTP--glucose-1-phosphate uridylyltransferase: gtaB (CETAM_03855).

Glycine cleavage system (module M00621, complete in this genome):
1. Glycine + Lipoylprotein <=> [Protein]-S8-aminomethyldihydrolipoyllysine + CO2 (R03425, EC 1.4.4.2). Catalysed by glycine cleavage system P protein (glycine dehydrogenase): gcvP (CETAM_08955).
2. [Protein]-S8-aminomethyldihydrolipoyllysine + Tetrahydrofolate <=> Dihydrolipoylprotein + 5,10-Methylenetetrahydrofolate + Ammonia (R04125, EC 2.1.2.10). Catalysed by glycine cleavage system T protein (aminomethyltransferase): gcvT (CETAM_08960).
3. Dihydrolipoylprotein <=> Lipoylprotein. Dihydrolipoylprotein + NAD+ <=> Lipoylprotein + NADH + H+ (R03815, EC 1.8.1.4). Catalysed by dihydrolipoyl dehydrogenase: lpd.
